L-threonine degradation IV in an organism or community that the file does not name
Subsystem of ecoli_k12_genome (kshitijtandon/fisabio-gapseq-workshop), a genome-scale metabolic model of an organism or community that the file does not name. It holds 4 reactions and 4 genes.

- L-Threonine -> Acetaldehyde + Glycine in the cytosol. L-threonine acetaldehyde-lyase (glycine-forming) (EC 4.1.2.48, 4.1.2.5), encoded by NP_415391.1.
- L-Allothreonine <-> Acetaldehyde + Glycine in the cytosol. L-Allothreonine acetaldehyde-lyase (EC 4.1.2.48, 4.1.2.5), encoded by NP_415391.1.
- NAD + CoA + Acetaldehyde <-> H+ + NADH + Acetyl-CoA in the cytosol. acetaldehyde:NAD+ oxidoreductase (CoA-acetylating) (EC 1.2.1.10), encoded by NP_414885.1 or NP_416950.1.
- NAD + CoA + Butanal <-> H+ + NADH + Butyryl-CoA in the cytosol. butanal:NAD+ oxidoreductase (CoA-acylating) (EC 1.2.1.57), encoded by NP_414885.1 or NP_415757.1 or NP_416950.1.